AGORA2 Staphylococcus aureus subsp aureus JKD6159: Pyrimidine catabolism
Organism: Staphylococcus aureus subsp aureus JKD6159
10 reactions and 4 genes.

reaction | equation | compartment | EC | gene rule | PMID
DCMP Deaminase | dCMP + Water + proton ⇌ dUMP + Ammonium | cytosol | 3.5.4.12 | SAA6159_RS08075 | -
5-Nucleotidase (dUMP) | dUMP + Water → Deoxyuridine + hydrogenphosphate | cytosol | 3.1.3.5, 3.1.3.89 | SAA6159_RS00125 | -
5-Nucleotidase (UMP) | Water + UMP → hydrogenphosphate + Uridine | cytosol | 3.1.3.5 | SAA6159_RS00125 | -
Pyrimidine-Nucleoside Phosphorylase (Uracil) | hydrogenphosphate + Uridine ⇌ alpha-D-Ribose 1-phosphate + uracil | cytosol | 2.4.2.2, 2.4.2.3 | SAA6159_RS11055 | -
pyrimidine nucleoside phosphorylase cytosine | cytosine + alpha-D-Ribose 1-phosphate ⇌ Cytidine + hydrogenphosphate | cytosol | 2.4.2.2 | SAA6159_RS11055 | -
Cytidine Deaminase | Cytidine + Water + proton → Ammonium + Uridine | cytosol | 3.5.4.5 | SAA6159_RS07970 | -
5-Nucleotidase (dCMP) | dCMP + Water → Deoxycytidine + hydrogenphosphate | cytosol | 3.1.3.5, 3.1.3.89 | SAA6159_RS00125 | -
Deoxycytidine Deaminase | Deoxycytidine + Water + proton → Deoxyuridine + Ammonium | cytosol | 3.5.4.5 | SAA6159_RS07970 | -
5-Nucleotidase (CMP) | CMP + Water → Cytidine + hydrogenphosphate | cytosol | 3.1.3.5, 3.1.3.91 | SAA6159_RS00125 | -
5-Nucleotidase (dTMP) | dTMP + Water → hydrogenphosphate + Thymidine | cytosol | 3.1.3.35, 3.1.3.5, 3.1.3.89 | SAA6159_RS00125 | -